Shewanella_SEED_model (YongNie-PKU/GSMM-models): alpha-Linolenic acid metabolism
Organism: an organism or community that the file does not name
3 reactions and 2 genes.
The model file names no subsystems; reactions are grouped by the subsystem or pathway that their identifiers have in BiGG, VMH, KEGG or MetaCyc, so a group may be only a fragment of its pathway.

1. rxn07680 (rxn07680_c0), EC 1.1.1.211, 1.1.1.35
   NAD + 3-Hydroxy-OPC8-CoA <=> NADH + H+ + 3-Oxo-OPC8-CoA  (cytosol_0)
   Genes: AAN53108.1 or AAN56095.2

2. rxn07688 (rxn07688_c0), EC 1.1.1.211, 1.1.1.35
   NAD + 3-Hydroxy-OPC4-CoA <=> NADH + H+ + 3-Oxo-OPC4-CoA  (cytosol_0)
   Genes: AAN56095.2 or AAN53108.1

3. rxn07684 (rxn07684_c0), EC 1.1.1.211, 1.1.1.35
   NAD + 3-Hydroxy-OPC6-CoA <=> NADH + H+ + 3-Oxo-OPC6-CoA  (cytosol_0)
   Genes: AAN53108.1 or AAN56095.2

Genes: AAN53108.1, AAN56095.2